KBase model GCF_000284295.1: Pentose phosphate pathway
Organism: Actinoplanes missouriensis 431
18 reactions and 33 genes.
The model file names no subsystems; reactions are grouped by the subsystem or pathway that their identifiers have in BiGG, VMH, KEGG or MetaCyc, so a group may be only a fragment of its pathway.

1. beta-D-Glucose:NAD+ 1-oxoreductase, EC 1.1.1.118, 1.1.1.47
   NAD + beta-D-Glucose ⇌ NADH + H+ + Gluconolactone  (cytosol)
   Genes: AMIS_RS05290 and AMIS_RS15835

2. beta-D-Glucose:NADP+ 1-oxoreductase, EC 1.1.1.119, 1.1.1.47
   NADP + beta-D-Glucose ⇌ NADPH + H+ + Gluconolactone  (cytosol)
   Genes: AMIS_RS05290 and AMIS_RS15835

3. D-Glucono-1,5-lactone lactonohydrolase, EC 3.1.1.17
   H2O + Gluconolactone → H+ + GLCN  (cytosol)
   Genes: AMIS_RS13605

4. ATP:D-Gluconate 6-phosphotransferase, EC 2.7.1.12
   ATP + GLCN ⇌ ADP + H+ + 6-Phospho-D-gluconate  (cytosol)
   Genes: AMIS_RS26710 and AMIS_RS29605

5. 6-Phospho-D-gluconate:NADP+ 2-oxidoreductase (decarboxylating), EC 1.1.1.351, 1.1.1.44
   NADP + 6-Phospho-D-gluconate → NADPH + CO2 + D-Ribulose5-phosphate  (cytosol)
   Genes: AMIS_RS00015 and AMIS_RS23665

6. D-ribose-5-phosphate aldose-ketose-isomerase, EC 5.3.1.6
   ribose-5-phosphate ⇌ D-Ribulose5-phosphate  (cytosol)
   Genes: AMIS_RS05585

7. D-Ribulose-5-phosphate 3-epimerase, EC 5.1.3.1
   D-Ribulose5-phosphate ⇌ D-Xylulose5-phosphate  (cytosol)
   Genes: AMIS_RS30530

8. D-Xylulose 5-phosphate D-glyceraldehyde-3-phosphate-lyase (adding phosphate; acetyl-phosphate-forming), EC 4.1.2.22, 4.1.2.9
   Phosphate + D-Xylulose5-phosphate → H2O + Glyceraldehyde3-phosphate + Acetylphosphate  (cytosol)
   Genes: AMIS_RS18375

9. 2-dehydro-3-deoxy-D-gluconate-6-phosphate D-glyceraldehyde-3-phosphate-lyase, EC 4.1.2.-, 4.1.2.14
   2-Keto-3-deoxy-6-phosphogluconate ⇌ Pyruvate + Glyceraldehyde3-phosphate  (cytosol)
   Genes: AMIS_RS22870 and AMIS_RS32345

10. sedoheptulose-7-phosphate:D-glyceraldehyde-3-phosphate glyceronetransferase, EC 2.2.1.2
   Glyceraldehyde3-phosphate + Sedoheptulose7-phosphate ⇌ D-fructose-6-phosphate + D-Erythrose4-phosphate  (cytosol)
   Genes: AMIS_RS08150

11. 2-deoxy-D-ribose-5-phosphate acetaldehyde-lyase (D-glyceraldehyde-3-phosphate-forming), EC 4.1.2.4
   deoxyribose-5-phosphate ⇌ Acetaldehyde + Glyceraldehyde3-phosphate  (cytosol)
   Genes: AMIS_RS36850 and AMIS_RS02575

12. Sedoheptulose-7-phosphate:D-glyceraldehyde-3-phosphate glycolaldehyde transferase, EC 2.2.1.1
   Glyceraldehyde3-phosphate + Sedoheptulose7-phosphate ⇌ ribose-5-phosphate + D-Xylulose5-phosphate  (cytosol)
   Genes: AMIS_RS08155 or (AMIS_RS27905 and AMIS_RS39550) or (AMIS_RS39545 and AMIS_RS27900)

13. ATP:D-ribose 5-phosphotransferase, EC 2.7.1.15
   ATP + D-Ribose ⇌ ADP + H+ + ribose-5-phosphate  (cytosol)
   Genes: AMIS_RS33825 and AMIS_RS35300 and AMIS_RS28495 and AMIS_RS10900

14. ATP:D-ribose-5-phosphate diphosphotransferase, EC 2.7.6.1
   ATP + ribose-5-phosphate ⇌ AMP + H+ + PRPP  (cytosol)
   Genes: AMIS_RS31985 and AMIS_RS37015

15. ATP:2-dehydro-3-deoxy-D-gluconate 6-phosphotransferase, EC 2.7.1.178, 2.7.1.45
   ATP + 2-keto-3-deoxygluconate ⇌ ADP + H+ + 2-Keto-3-deoxy-6-phosphogluconate  (cytosol)
   Genes: AMIS_RS32340 and AMIS_RS22865

16. Deoxyribokinase, EC 2.7.1.15
   ADP + H+ + deoxyribose-5-phosphate ⇌ ATP + Thyminose  (cytosol)
   Genes: AMIS_RS33825 and AMIS_RS35300 and AMIS_RS28495 and AMIS_RS10900

17. beta-D-Glucose-6-phosphate:NADP+ 1-oxoreductase, EC 1.1.1.49
   NADP + beta-D-Glucose 6-phosphate ⇌ NADPH + H+ + 6-phospho-D-glucono-1-5-lactone  (cytosol)
   Genes: AMIS_RS28785 and AMIS_RS25635 and AMIS_RS08145 and AMIS_RS16190

18. 6-Phospho-D-glucono-1,5-lactone lactonohydrolase, EC 3.1.1.31
   H2O + 6-phospho-D-glucono-1-5-lactone → H+ + 6-Phospho-D-gluconate  (cytosol)
   Genes: AMIS_RS08135